GCF_001423985 (apachecolab/GEM-Generation-Pipeline): Alternate Carbon and Nitrogen source, Amines and Polyamines Metabolism
Organism: an organism or community that the file does not name
8 reactions and 2 genes.
The model file names no subsystems; reactions are grouped by the subsystem or pathway that their identifiers have in BiGG, VMH, KEGG or MetaCyc, so a group may be only a fragment of its pathway.

- Choline sulfate + H2O → Choline + H+ + Sulfate in the cytosol. CHOLINE-SULFATASE-RXN (EC 3.1.6.6), no gene assigned.
- L-Carnitine + NAD+ → 3 dehydrocarnitine + H+ + NADH in the cytosol. Carnitine 3 dehydrogenase, no gene assigned.
- 3 dehydrocarnitine + Succinyl-CoA → 3 dehydrocarnitine coenzyme A + Succinate in the cytosol. 3 oxoacid CoA transferase  Succinyl CoA dehydrocarnitine, encoded by WP_056067297.1.
- CoA + 3 dehydrocarnitine coenzyme A ⇌ Acetyl-CoA + Glycine betaine coenzyme A in the cytosol. Glycine betaine CoA C acetyltransferase, no gene assigned.
- Glycine betaine coenzyme A + H2O → CoA + Glycine betaine + H+ in the cytosol. Glycine betaine CoA thioesterase, no gene assigned.
- Glycine betaine + H2O + O2 → N,N-Dimethylglycine + Formaldehyde + Hydrogen peroxide in the cytosol. Glycine betaine demethylase, encoded by WP_056073383.1.
- N,N-Dimethylglycine + H2O + NAD+ ⇌ Formaldehyde + H+ + NADH + Sarcosine in the cytosol. Dimethylglycine dehydrogenase, no gene assigned.
- O2 + Sarcosine + 5,6,7,8-Tetrahydrofolate → Glycine + Hydrogen peroxide + 5,10-Methylenetetrahydrofolate in the cytosol. Sarcosine oxidase  tetrahydrofolate dependent, no gene assigned.